Nucleotides and nucleic acids in Gemella haemolysans ATCC 10379
Subsystem of EMBL GEMs Gemella haemolysans ATCC 10379, a genome-scale metabolic model of Gemella haemolysans ATCC 10379. It holds 8 reactions and 3 genes.
The model file names no subsystems; reactions are grouped by the subsystem or pathway that their identifiers have in BiGG, VMH, KEGG or MetaCyc, so a group may be only a fragment of its pathway.

reaction | equation | compartment | EC | gene rule | PMID
3NUCLE1: 3  nucleotidase  3  AMP | H2O + 3'-AMP => Adenosine + Phosphate | cytosol | 3.1.3.6 | nt5e | -
NADK1: NAD kinase  GTP | GTP + NAD+ => GDP + H+ + NADP+ | cytosol | 2.7.1.23 | F4V11_RS05035 | -
NADK2: NAD kinase  dATP | DATP + NAD+ => DADP + H+ + NADP+ | cytosol | 2.7.1.23 | F4V11_RS05035 | -
NADK3: NAD kinase  dGTP | DGTP + NAD+ => DGDP + H+ + NADP+ | cytosol | 2.7.1.23 | F4V11_RS05035 | -
NADK4: NAD kinase  dCTP | DCTP + NAD+ => DCDP + H+ + NADP+ | cytosol | 2.7.1.23 | F4V11_RS05035 | -
NADK5: NAD kinase  dTTP | DTTP + NAD+ => DTDP + H+ + NADP+ | cytosol | 2.7.1.23 | F4V11_RS05035 | -
PRAIS_1: Phosphoribosylaminoimidazole synthetase | ATP + 2-(Formamido)-N1-(5-phospho-D-ribosyl)acetamidine => ADP + 5-amino-1-(5-phospho-D-ribosyl)imidazole + H+ + Phosphate | cytosol | 6.3.3.1 | purM | -
URIC: Uricase | 2 H2O + O2 + Urate => Allantoin + CO2 + Hydrogen peroxide | cytosol | 1.7.3.3 | - | -

Genes: nt5e, F4V11_RS05035, purM